A KEGG organism pathway
Organism: Staphylococcus aureus subsp. aureus Newman (Prokaryotes > Bacteria > Bacilli > Staphylococcus) (part 2 of 2)
Derived from the reference map by orthology, which does not show that the pathway is active here.

Further reactions
- trans,trans-Farnesyl diphosphate <=> all-trans-Heptaprenyl diphosphate. trans,trans-Farnesyl diphosphate + 4 Isopentenyl diphosphate <=> all-trans-Heptaprenyl diphosphate + 4 Diphosphate (R09247, EC 2.5.1.30). Catalysed by heptaprenyl diphosphate synthase component 1: NWMN_1381; heptaprenyl diphosphate synthase component 2: hepT (NWMN_1379).
- Acyl-carrier protein + Malonyl-CoA <=> Malonyl-[acyl-carrier protein]. Malonyl-CoA + Acyl-carrier protein <=> CoA + Malonyl-[acyl-carrier protein] (R01626, EC 2.3.1.39). Catalysed by [acyl-carrier-protein] S-malonyltransferase: fabD (NWMN_1140).
- Acetyl-CoA <=> Malonyl-CoA. ATP + Acetyl-CoA + HCO3- <=> ADP + Orthophosphate + Malonyl-CoA (R00742, EC 6.4.1.2). Catalysed by acetyl-CoA carboxylase, biotin carboxylase subunit: accC (NWMN_1431), accC (NWMN_1507); acetyl-CoA carboxylase carboxyl transferase subunit alpha: accA (NWMN_1594); acetyl-CoA carboxylase carboxyl transferase subunit beta: accD (NWMN_1595); acetyl-CoA carboxylase biotin carboxyl carrier protein: accB (NWMN_1432), accB (NWMN_1508).
- Acetaldehyde <=> Acetate. Acetaldehyde + NAD+ + H2O <=> Acetate + NADH + H+ (R00710, EC 1.2.1.3). Catalysed by aldehyde dehydrogenase (NAD+): aldA (NWMN_0113), NWMN_2026.
- Acetate <=> Acetyl-CoA. ATP + Acetate + CoA <=> AMP + Diphosphate + Acetyl-CoA (R00235, EC 6.2.1.1). Catalysed by acetyl-CoA synthetase: acs (NWMN_1626), NWMN_2506.
- Propanoyl-CoA + Acetyl-CoA <=> 2-Methylacetoacetyl-CoA. Propanoyl-CoA + Acetyl-CoA <=> CoA + 2-Methylacetoacetyl-CoA (R00927, EC 2.3.1.16). Catalysed by acetyl-CoA acyltransferase: fadA.
- Malonyl-CoA <=> Dodecanoyl-[acyl-carrier protein]. Malonyl-CoA + Acetyl-CoA <=> Dodecanoyl-[acyl-carrier protein] (R11671). Catalysed by 3-oxoacyl-[acyl-carrier protein] reductase: fabG (NWMN_1141), NWMN_1189; enoyl-[acyl-carrier protein] reductase I: NWMN_0881; [acyl-carrier-protein] S-malonyltransferase: fabD.
- Oxaloacetate <=> Phosphoenolpyruvate. ATP + Oxaloacetate <=> ADP + Phosphoenolpyruvate + CO2 (R00341, EC 4.1.1.49). Catalysed by phosphoenolpyruvate carboxykinase (ATP): pckA (NWMN_1681).
- Phosphoenolpyruvate + Glycerone <=> Pyruvate + Glycerone phosphate (R01012, EC 2.7.1.121). Catalysed by phosphoenolpyruvate---glycerone phosphotransferase subunit DhaK: NWMN_0619.
- sn-Glycerol 1-phosphate <=> Heptaprenylglyceryl phosphate. sn-Glycerol 1-phosphate + all-trans-Heptaprenyl diphosphate <=> Heptaprenylglyceryl phosphate + Diphosphate (R12699, EC 2.5.1.-). Catalysed by heptaprenylglyceryl phosphate synthase: pcrB (NWMN_1844).
- Heptaprenylglycerol <=> Diacetylheptaprenylglycerol. Heptaprenylglycerol + 2 Acetyl-CoA <=> Diacetylheptaprenylglycerol + 2 CoA (R12701, EC 2.3.1.-). Catalysed by heptaprenylglycerol acetyltransferase: NWMN_0730.
- Pyruvate <=> Phosphoenolpyruvate. ATP + Pyruvate <=> ADP + Phosphoenolpyruvate (R00200, EC 2.7.1.40). Catalysed by pyruvate kinase: pykA (NWMN_1592).
- Pyruvate <=> Acetyl-CoA. Pyruvate + CoA + NAD+ <=> Acetyl-CoA + CO2 + NADH + H+ (R00209, EC 1.2.1.104). Catalysed by pyruvate dehydrogenase E1 component subunit alpha: phdA (NWMN_0959); pyruvate dehydrogenase E1 component subunit beta: phdB (NWMN_0960); dihydrolipoyl dehydrogenase: pdhD, lpdA; pyruvate dehydrogenase E2 component (dihydrolipoyllysine-residue acetyltransferase): pdhC (NWMN_0961).
- Pyruvate <=> Acetyl-CoA. 2 Reduced ferredoxin + Acetyl-CoA + CO2 + 2 H+ <=> 2 Oxidized ferredoxin + Pyruvate + CoA (R01196, EC 1.2.7.11). Catalysed by 2-oxoglutarate/2-oxoacid ferredoxin oxidoreductase subunit alpha: porA (NWMN_1198); 2-oxoglutarate/2-oxoacid ferredoxin oxidoreductase subunit beta: porB (NWMN_1199).
- L-Tyrosine <=> 3-(4-Hydroxyphenyl)pyruvate. L-Tyrosine + 2-Oxoglutarate <=> 3-(4-Hydroxyphenyl)pyruvate + L-Glutamate (R00734, EC 2.6.1.9). Catalysed by histidinol-phosphate aminotransferase: hisC.
- Dimethylallyl diphosphate <=> tRNA containing 6-isopentenyladenosine. Dimethylallyl diphosphate + tRNA adenine <=> Diphosphate + tRNA containing 6-isopentenyladenosine (R01122, EC 2.5.1.75). Catalysed by tRNA dimethylallyltransferase: miaA (NWMN_1211).
- (S)-2-Acetolactate <=> (R)-Acetoin. (S)-2-Acetolactate <=> (R)-Acetoin + CO2 (R02948, EC 4.1.1.5). Catalysed by acetolactate decarboxylase: alsD (NWMN_2110), aldB (NWMN_2498).
- Diacetyl <=> (S)-Acetoin. Diacetyl + NADH + H+ <=> (S)-Acetoin + NAD+ (R09078, EC 1.1.1.304). Catalysed by meso-butanediol dehydrogenase / (S,S)-butanediol dehydrogenase / diacetyl reductase: NWMN_0071.
- 2-Oxoglutarate <=> Succinyl-CoA. 2 Reduced ferredoxin + Succinyl-CoA + CO2 + 2 H+ <=> 2 Oxidized ferredoxin + 2-Oxoglutarate + CoA (R01197, EC 1.2.7.11, 1.2.7.3). Catalysed by 2-oxoglutarate/2-oxoacid ferredoxin oxidoreductase subunit alpha: porA; 2-oxoglutarate/2-oxoacid ferredoxin oxidoreductase subunit beta: porB.
- 2-Oxoglutarate <=> Succinyl-CoA. 2-Oxoglutarate + CoA + NAD+ <=> Succinyl-CoA + CO2 + NADH + H+ (R08549, EC 1.2.1.105). Catalysed by 2-oxoglutarate dehydrogenase E1 component: sucA (NWMN_1326); dihydrolipoyl dehydrogenase: pdhD, lpdA; 2-oxoglutarate dehydrogenase E2 component (dihydrolipoamide succinyltransferase): sucB (NWMN_1325).
- L-Glutamate <=> 2-Oxoglutarate. 2 L-Glutamate + NADP+ <=> L-Glutamine + 2-Oxoglutarate + NADPH + H+ (R00114, EC 1.4.1.13). Catalysed by glutamate synthase (NADPH) large chain: gltB (NWMN_0436); glutamate synthase (NADPH) small chain: gltD (NWMN_0437).
- L-Glutamate <=> N-Acetyl-L-glutamate. Acetyl-CoA + L-Glutamate <=> CoA + N-Acetyl-L-glutamate (R00259, EC 2.3.1.1). Catalysed by glutamate N-acetyltransferase / amino-acid N-acetyltransferase: argJ (NWMN_0127).
- N-Acetyl-L-glutamate <=> N-Acetyl-L-glutamate 5-phosphate. ATP + N-Acetyl-L-glutamate <=> ADP + N-Acetyl-L-glutamate 5-phosphate (R02649, EC 2.7.2.8). Catalysed by acetylglutamate kinase: NWMN_0126.
- Uroporphyrinogen I <=> Coproporphyrinogen I. Uroporphyrinogen I <=> Coproporphyrinogen I + 4 CO2 (R04972, EC 4.1.1.37). Catalysed by uroporphyrinogen decarboxylase: hemE.
- Coproporphyrinogen III <=> Coproporphyrin III. Coproporphyrinogen III + 3 Oxygen <=> Coproporphyrin III + 3 Hydrogen peroxide (R04178, EC 1.3.3.15). Catalysed by protoporphyrinogen/coproporphyrinogen III oxidase: hemY.
- Heme <=> Heme O. Heme + H2O + trans,trans-Farnesyl diphosphate <=> Heme O + Diphosphate (R07411, EC 2.5.1.141). Catalysed by heme o synthase: cyoD (NWMN_0981).
- Heme O <=> Heme A. Heme O + H2O + 2 Acceptor <=> Heme A + 2 Reduced acceptor (R07412, EC 1.17.99.9). Catalysed by heme a synthase: NWMN_0980.
- Heme <=> 5-Oxo-delta-bilirubin. Heme + 5 Reduced acceptor + 4 Oxygen <=> 5-Oxo-delta-bilirubin + Fe2+ + Formaldehyde + 5 Acceptor + 4 H2O (R10468, EC 1.14.99.48). Catalysed by heme oxygenase (staphylobilin-producing): NWMN_0111, isdG (NWMN_1047).
- 3-Phospho-D-glycerate <=> 3-Phospho-D-glyceroyl phosphate. ATP + 3-Phospho-D-glycerate <=> ADP + 3-Phospho-D-glyceroyl phosphate (R01512, EC 2.7.2.3). Catalysed by phosphoglycerate kinase: pgk (NWMN_0742).
- 3-Phospho-D-glycerate <=> 3-Phosphonooxypyruvate. 3-Phospho-D-glycerate + NAD+ <=> 3-Phosphonooxypyruvate + NADH + H+ (R01513, EC 1.1.1.95). Catalysed by D-3-phosphoglycerate dehydrogenase / 2-oxoglutarate reductase: serA (NWMN_1617).
- L-Serine <=> Pyruvate. L-Serine <=> Pyruvate + Ammonia (R00220, EC 4.3.1.17, 4.3.1.19). Catalysed by L-serine dehydratase: sdhA (NWMN_2429), sdhB (NWMN_2430); threonine dehydratase: ilvA (NWMN_1348), ilvA (NWMN_1967).
- L-Cystathionine <=> L-Cysteine. L-Cystathionine + H2O <=> L-Cysteine + Ammonia + 2-Oxobutanoate (R01001, EC 4.4.1.1). Catalysed by cystathionine gamma-lyase / homocysteine desulfhydrase: metB (NWMN_0425).
- L-Cystathionine <=> L-Homocysteine. L-Cystathionine + H2O <=> L-Homocysteine + Ammonia + Pyruvate (R01286, EC 4.4.1.13). Catalysed by cysteine-S-conjugate beta-lyase: NWMN_0350.
- L-Homocysteine <=> L-Methionine. 5-Methyltetrahydrofolate + L-Homocysteine <=> Tetrahydrofolate + L-Methionine (R00946, EC 2.1.1.13). Catalysed by methionine synthase / methylenetetrahydrofolate reductase (NADH): metH (NWMN_0349).
- 2-(2'-Methylthio)ethylmalic acid <=> 3-(2'-Methylthio)ethylmalic acid (R08620, EC 4.2.1.170). Catalysed by 3-isopropylmalate/(R)-2-methylmalate dehydratase large subunit: leuC.
- 2-Oxo-5-methylthiopentanoic acid <=> Homomethionine. 2-Oxo-5-methylthiopentanoic acid + L-Amino acid <=> Homomethionine + 2-Oxo acid (R08622, EC 2.6.1.-). Catalysed by branched-chain amino acid aminotransferase: ilvE.
- L-Homocysteine <=> L-Methionine. 5-Methyltetrahydropteroyltri-L-glutamate + L-Homocysteine <=> Tetrahydropteroyltri-L-glutamate + L-Methionine (R04405, EC 2.1.1.14). Catalysed by 5-methyltetrahydropteroyltriglutamate--homocysteine methyltransferase: metE (NWMN_0348).
- D-Glycerate <=> 2-Phospho-D-glycerate. D-Glycerate + ATP <=> 2-Phospho-D-glycerate + ADP (R08572, EC 2.7.1.165). Catalysed by glycerate 2-kinase: NWMN_0711, NWMN_2331.
- 2-Phospho-D-glycerate <=> Phosphoenolpyruvate. 2-Phospho-D-glycerate <=> Phosphoenolpyruvate + H2O (R00658, EC 4.2.1.11). Catalysed by enolase 1/2/3: eno (NWMN_0745).
- 2-Phospho-D-glycerate <=> 3-Phospho-D-glycerate (R01518, EC 5.4.2.11, 5.4.2.12). Catalysed by 2,3-bisphosphoglycerate-dependent phosphoglycerate mutase: NWMN_0367, gpmA (NWMN_2315); 2,3-bisphosphoglycerate-independent phosphoglycerate mutase: pgm (NWMN_0744).
- Ammonia <=> Carbamoyl phosphate. ATP + Ammonia + HCO3- <=> ADP + Carbamoyl phosphate + H2O (R00150, EC 2.7.2.2). Catalysed by carbamate kinase: arcC (NWMN_1079), arcC (NWMN_2531).
- Ammonia <=> L-Glutamine. L-Glutamine + H2O <=> L-Glutamate + Ammonia (R00256, EC 3.5.1.2, 6.3.5.5). Catalysed by carbamoyl-phosphate synthase large subunit: pyrAB; carbamoyl-phosphate synthase small subunit: pyrAA; phosphoribosylformylglycinamidine synthase subunit PurQ / glutaminase: purQ (NWMN_0936).
- L-Proline <=> (S)-1-Pyrroline-5-carboxylate. L-Proline + NAD+ <=> (S)-1-Pyrroline-5-carboxylate + NADH + H+ (R01248, EC 1.5.1.2). Catalysed by pyrroline-5-carboxylate reductase: NWMN_1410.
- L-Proline <=> (S)-1-Pyrroline-5-carboxylate. L-Proline + NADP+ <=> (S)-1-Pyrroline-5-carboxylate + NADPH + H+ (R01251, EC 1.5.1.2). Catalysed by pyrroline-5-carboxylate reductase: NWMN_1410.
- L-Proline <=> (S)-1-Pyrroline-5-carboxylate. L-Proline + Quinone <=> (S)-1-Pyrroline-5-carboxylate + Hydroquinone (R01253, EC 1.5.5.2). Catalysed by proline dehydrogenase: putA (NWMN_1658).
- ATP + Glycerol <=> ADP + sn-Glycerol 3-phosphate (R00847, EC 2.7.1.30). Catalysed by glycerol kinase: glpK (NWMN_1208).
- Links D-Glyceraldehyde and D-Glycerate. D-Glyceraldehyde + NAD+ + H2O <=> D-Glycerate + NADH + H+ (R01752, EC 1.2.1.3). Catalysed by aldehyde dehydrogenase (NAD+): aldA, NWMN_2026.
- Links Triacylglycerol and 1,2-Diacyl-sn-glycerol. Triacylglycerol + H2O <=> 1,2-Diacyl-sn-glycerol + Fatty acid (R02250, EC 3.1.1.3). Catalysed by triacylglycerol lipase: geh (NWMN_0262), lip (NWMN_2569).
- Phosphatidate <=> CDP-diacylglycerol. CTP + Phosphatidate <=> Diphosphate + CDP-diacylglycerol (R01799, EC 2.7.7.41). Catalysed by phosphatidate cytidylyltransferase: cdsA (NWMN_1171).
- Phosphatidate <=> 1-Acyl-sn-glycerol 3-phosphate. Phosphatidate + CoA <=> 1-Acyl-sn-glycerol 3-phosphate + Acyl-CoA (R02241, EC 2.3.1.51). Catalysed by 1-acyl-sn-glycerol-3-phosphate acyltransferase: plsC (NWMN_1620).
- Phosphatidylcholine <=> 1,2-Diacyl-sn-glycerol. Phosphatidylcholine + H2O <=> 1,2-Diacyl-sn-glycerol + Choline phosphate (R01312, EC 3.1.4.3). Catalysed by phospholipase C: NWMN_1926.
- 1,2-Diacyl-sn-glycerol <=> Phosphatidate. ATP + 1,2-Diacyl-sn-glycerol <=> ADP + Phosphatidate (R02240, EC 2.7.1.107). Catalysed by diacylglycerol kinase (ATP): NWMN_1836.
- Phosphatidylethanolamine <=> 1,2-Diacyl-sn-glycerol. Phosphatidylethanolamine + H2O <=> 1,2-Diacyl-sn-glycerol + Ethanolamine phosphate (R02052, EC 3.1.4.3). Catalysed by phospholipase C: NWMN_1926.
- ADP <=> ATP. ATP + NDP <=> ADP + Nucleoside triphosphate (R00331, EC 2.7.4.6). Catalysed by nucleoside-diphosphate kinase: ndk (NWMN_1378).
- L-Ornithine <=> L-Glutamate 5-semialdehyde. L-Ornithine + 2-Oxoglutarate <=> L-Glutamate 5-semialdehyde + L-Glutamate (R00667, EC 2.6.1.13). Catalysed by ornithine--oxo-acid transaminase: argD (NWMN_0129), NWMN_0827.
- N-Acetyl-L-glutamate 5-semialdehyde <=> N-Acetyl-L-glutamate 5-phosphate. N-Acetyl-L-glutamate 5-semialdehyde + Orthophosphate + NADP+ <=> N-Acetyl-L-glutamate 5-phosphate + NADPH + H+ (R03443, EC 1.2.1.38). Catalysed by N-acetyl-gamma-glutamyl-phosphate reductase: argC (NWMN_0128).
- sn-Glycerol 3-phosphate <=> Glycerone phosphate. sn-Glycerol 3-phosphate + NAD+ <=> Glycerone phosphate + NADH + H+ (R00842, EC 1.1.1.94). Catalysed by glycerol-3-phosphate dehydrogenase (NAD(P)+): gpsA (NWMN_1383).
- sn-Glycerol 3-phosphate <=> Glycerone phosphate. sn-Glycerol 3-phosphate + NADP+ <=> Glycerone phosphate + NADPH + H+ (R00844, EC 1.1.1.94). Catalysed by glycerol-3-phosphate dehydrogenase (NAD(P)+): gpsA.
- sn-Glycerol 3-phosphate <=> Glycerone phosphate. sn-Glycerol 3-phosphate + FAD <=> Glycerone phosphate + FADH2 (R00848, EC 1.1.5.3). Catalysed by glycerol-3-phosphate dehydrogenase: glpD (NWMN_1209).
- sn-Glycerol 3-phosphate <=> 1-Acyl-sn-glycerol 3-phosphate. Acyl phosphate + sn-Glycerol 3-phosphate <=> 1-Acyl-sn-glycerol 3-phosphate + Orthophosphate (R12241, EC 2.3.1.275). Catalysed by acyl phosphate:glycerol-3-phosphate acyltransferase: NWMN_1266.
- D-Ribulose 5-phosphate <=> D-Xylulose 5-phosphate (R01529, EC 5.1.3.1). Catalysed by ribulose-phosphate 3-epimerase: rpe (NWMN_1132).
- 2-Polyprenyl-6-methoxy-1,4-benzoquinone <=> 2-Polyprenyl-3-methyl-6-methoxy-1,4-benzoquinone. 2-Polyprenyl-6-methoxy-1,4-benzoquinone + S-Adenosyl-L-methionine <=> 2-Polyprenyl-3-methyl-6-methoxy-1,4-benzoquinone + S-Adenosyl-L-homocysteine (R08774). Catalysed by demethylmenaquinone methyltransferase / 2-methoxy-6-polyprenyl-1,4-benzoquinol methylase: gerCB.
- D-Fructose 6-phosphate <=> D-Fructose 1,6-bisphosphate. ATP + D-Fructose 6-phosphate <=> ADP + D-Fructose 1,6-bisphosphate (R00756, EC 2.7.1.11). Catalysed by 6-phosphofructokinase 1: pfk (NWMN_1593).
- D-Fructose 1,6-bisphosphate <=> Glycerone phosphate + D-Glyceraldehyde 3-phosphate (R01068, EC 4.1.2.13). Catalysed by fructose-bisphosphate aldolase, class I: NWMN_2503; fructose-bisphosphate aldolase, class II: fbaA (NWMN_2029).
- D-Glyceraldehyde 3-phosphate <=> Glycerone phosphate (R01015, EC 5.3.1.1). Catalysed by triosephosphate isomerase (TIM): tpi (NWMN_0743).
- D-Glyceraldehyde 3-phosphate <=> 3-Phospho-D-glyceroyl phosphate. D-Glyceraldehyde 3-phosphate + Orthophosphate + NAD+ <=> 3-Phospho-D-glyceroyl phosphate + NADH + H+ (R01061, EC 1.2.1.12, 1.2.1.59). Catalysed by glyceraldehyde 3-phosphate dehydrogenase (phosphorylating): gapA (NWMN_0741); glyceraldehyde-3-phosphate dehydrogenase (NAD(P)+) (phosphorylating): gapB (NWMN_1580).
- D-Glyceraldehyde 3-phosphate <=> 3-Phospho-D-glyceroyl phosphate. D-Glyceraldehyde 3-phosphate + Orthophosphate + NADP+ <=> 3-Phospho-D-glyceroyl phosphate + NADPH + H+ (R01063, EC 1.2.1.59). Catalysed by glyceraldehyde-3-phosphate dehydrogenase (NAD(P)+) (phosphorylating): gapB.
- D-Glyceraldehyde 3-phosphate + D-Fructose 6-phosphate <=> D-Erythrose 4-phosphate + D-Xylulose 5-phosphate. D-Fructose 6-phosphate + D-Glyceraldehyde 3-phosphate <=> D-Erythrose 4-phosphate + D-Xylulose 5-phosphate (R01067, EC 2.2.1.1). Catalysed by transketolase: tkt (NWMN_1254).
- D-Glyceraldehyde 3-phosphate + Sedoheptulose 7-phosphate <=> D-Xylulose 5-phosphate + D-Ribose 5-phosphate. Sedoheptulose 7-phosphate + D-Glyceraldehyde 3-phosphate <=> D-Ribose 5-phosphate + D-Xylulose 5-phosphate (R01641, EC 2.2.1.1). Catalysed by transketolase: tkt.
- D-Ribose 5-phosphate <=> 5-Phospho-alpha-D-ribose 1-diphosphate. ATP + D-Ribose 5-phosphate <=> AMP + 5-Phospho-alpha-D-ribose 1-diphosphate (R01049, EC 2.7.6.1). Catalysed by ribose-phosphate pyrophosphokinase: prs (NWMN_0463).
- D-Ribose 5-phosphate <=> D-Ribulose 5-phosphate (R01056, EC 5.3.1.6). Catalysed by ribose 5-phosphate isomerase A: rpi (NWMN_2237).
- D-Glyceraldehyde 3-phosphate + Sedoheptulose 7-phosphate <=> D-Erythrose 4-phosphate + D-Fructose 6-phosphate. Sedoheptulose 7-phosphate + D-Glyceraldehyde 3-phosphate <=> D-Erythrose 4-phosphate + D-Fructose 6-phosphate (R08575, EC 2.2.1.2). Catalysed by transaldolase: NWMN_1672.
- D-Fructose 6-phosphate <=> D-Fructose 1,6-bisphosphate. D-Fructose 1,6-bisphosphate + H2O <=> D-Fructose 6-phosphate + Orthophosphate (R00762, EC 3.1.3.11). Catalysed by fructose-1,6-bisphosphatase III: fbp (NWMN_2414).
- 2-Oxoadipate <=> Glutaryl-CoA. 2-Oxoadipate + CoA + NAD+ <=> Glutaryl-CoA + CO2 + NADH + H+ (R01933, EC 1.2.1.-). Catalysed by dihydrolipoyl dehydrogenase: pdhD, lpdA; 2-oxoglutarate dehydrogenase E2 component (dihydrolipoamide succinyltransferase): sucB.
- Glutaryl-CoA <=> Crotonoyl-CoA. Glutaryl-CoA + Electron-transferring flavoprotein <=> Crotonoyl-CoA + Reduced electron-transferring flavoprotein + CO2 (R02488, EC 1.3.8.6). Catalysed by glutaryl-CoA dehydrogenase: fadD (NWMN_0169).
- Indole <=> L-Tryptophan. L-Serine + Indole <=> L-Tryptophan + H2O (R00674, EC 4.2.1.20). Catalysed by tryptophan synthase alpha chain: trpA; tryptophan synthase beta chain: trpB.
- 2,3,4,5-Tetrahydrodipicolinate <=> N-Acetyl-L-2-amino-6-oxopimelate. 2,3,4,5-Tetrahydrodipicolinate + Acetyl-CoA + H2O <=> N-Acetyl-L-2-amino-6-oxopimelate + CoA (R04364, EC 2.3.1.89). Catalysed by tetrahydrodipicolinate N-acetyltransferase: dapD (NWMN_1308).
- L-Arginine <=> Urea + L-Ornithine. L-Arginine + H2O <=> L-Ornithine + Urea (R00551, EC 3.5.3.1). Catalysed by arginase: NWMN_2065.
- L-Arginine <=> L-Citrulline. L-Arginine + H2O <=> L-Citrulline + Ammonia (R00552, EC 3.5.3.6). Catalysed by arginine deiminase: arcA (NWMN_2534).
- Prephenate <=> 3-(4-Hydroxyphenyl)pyruvate. Prephenate + NAD+ <=> 3-(4-Hydroxyphenyl)pyruvate + CO2 + NADH + H+ (R01728, EC 1.3.1.12). Catalysed by prephenate dehydrogenase: tyrA (NWMN_1277).
- Isocitrate <=> Oxalosuccinate. Isocitrate + NADP+ <=> Oxalosuccinate + NADPH + H+ (R01899, EC 1.1.1.42). Catalysed by isocitrate dehydrogenase: citC (NWMN_1587).
- Oxalosuccinate <=> 2-Oxoglutarate. Oxalosuccinate <=> 2-Oxoglutarate + CO2 (R00268, EC 1.1.1.42). Catalysed by isocitrate dehydrogenase: citC.
- (S)-Malate <=> Oxaloacetate. (S)-Malate + Quinone <=> Oxaloacetate + Hydroquinone (R00361, EC 1.1.5.4). Catalysed by malate dehydrogenase (quinone): mqo (NWMN_2267), NWMN_2504.
- (S)-Malate <=> Fumarate. (S)-Malate <=> Fumarate + H2O (R01082, EC 4.2.1.2). Catalysed by fumarate hydratase, class II: fumC (NWMN_1743).
- D-Glucose 1-phosphate <=> alpha-D-Glucose 6-phosphate (R00959, EC 5.4.2.2). Catalysed by phosphoglucomutase: NWMN_2388.
- alpha-D-Glucose 6-phosphate <=> beta-D-Glucose 6-phosphate (R02739, EC 5.3.1.9). Catalysed by glucose-6-phosphate isomerase: pgi (NWMN_0833).
- beta-D-Glucose 6-phosphate <=> D-Glucono-1,5-lactone 6-phosphate. beta-D-Glucose 6-phosphate + NADP+ <=> D-Glucono-1,5-lactone 6-phosphate + NADPH + H+ (R02736, EC 1.1.1.363, 1.1.1.49). Catalysed by glucose-6-phosphate 1-dehydrogenase: zwf (NWMN_1412).
- D-Glucono-1,5-lactone 6-phosphate <=> 6-Phospho-D-gluconate. D-Glucono-1,5-lactone 6-phosphate + H2O <=> 6-Phospho-D-gluconate (R02035, EC 3.1.1.31). Catalysed by 6-phosphogluconolactonase: NWMN_1859.
- 6-Phospho-D-gluconate <=> D-Ribulose 5-phosphate. 6-Phospho-D-gluconate + NADP+ <=> D-Ribulose 5-phosphate + CO2 + NADPH + H+ (R01528, EC 1.1.1.44). Catalysed by 6-phosphogluconate dehydrogenase: gnd (NWMN_1417).
- 6-Phospho-D-gluconate <=> D-Ribulose 5-phosphate. 6-Phospho-D-gluconate + NAD+ <=> D-Ribulose 5-phosphate + CO2 + NADH + H+ (R10221, EC 1.1.1.343). Catalysed by 6-phosphogluconate dehydrogenase: gnd.
- beta-D-Glucose 6-phosphate <=> D-Glucono-1,5-lactone 6-phosphate. beta-D-Glucose 6-phosphate + NAD+ <=> D-Glucono-1,5-lactone 6-phosphate + NADH + H+ (R10907, EC 1.1.1.363). Catalysed by glucose-6-phosphate 1-dehydrogenase: zwf.
- alpha-D-Glucose 6-phosphate <=> beta-D-Fructose 6-phosphate (R02740, EC 5.3.1.9). Catalysed by glucose-6-phosphate isomerase: pgi.
- alpha-D-Glucose 6-phosphate <=> D-Fructose 6-phosphate (R13199, EC 5.3.1.9). Catalysed by glucose-6-phosphate isomerase: pgi.
- D-Glucose 1-phosphate <=> D-Glucose 6-phosphate (R08639, EC 5.4.2.2). Catalysed by phosphoglucomutase: NWMN_2388.
- D-Glucose 6-phosphate <=> D-Glucose. ATP + D-Glucose <=> ADP + D-Glucose 6-phosphate (R00299, EC 2.7.1.2). Catalysed by glucokinase: glk (NWMN_1451).
- D-Gluconic acid <=> 6-Phospho-D-gluconate. ATP + D-Gluconic acid <=> ADP + 6-Phospho-D-gluconate (R01737, EC 2.7.1.12). Catalysed by gluconokinase: gntK (NWMN_2402).
- D-Glucose 6-phosphate <=> D-Fructose 6-phosphate (R00771, EC 5.3.1.9). Catalysed by glucose-6-phosphate isomerase: pgi.
- 1D-myo-Inositol 3-phosphate <=> myo-Inositol. 1D-myo-Inositol 3-phosphate + H2O <=> myo-Inositol + Orthophosphate (R01187, EC 3.1.3.25). Catalysed by myo-inositol-1(or 4)-monophosphatase: NWMN_0973, NWMN_2212.
- L-Homoserine <=> O-Succinyl-L-homoserine. Succinyl-CoA + L-Homoserine <=> CoA + O-Succinyl-L-homoserine (R01777, EC 2.3.1.46). Catalysed by homoserine O-acetyltransferase/O-succinyltransferase: NWMN_0011.
- O-Succinyl-L-homoserine <=> Succinate + L-Cystathionine. O-Succinyl-L-homoserine + L-Cysteine <=> L-Cystathionine + Succinate (R03260, EC 2.5.1.48). Catalysed by cystathionine gamma-synthase: NWMN_0351.
- Succinate <=> Succinyl-CoA. ATP + Succinate + CoA <=> ADP + Orthophosphate + Succinyl-CoA (R00405, EC 6.2.1.5). Catalysed by succinyl-CoA synthetase alpha subunit: sucD (NWMN_1156); succinyl-CoA synthetase beta subunit: sucC (NWMN_1155).
- Succinate <=> Fumarate. Quinone + Succinate <=> Hydroquinone + Fumarate (R02164, EC 1.3.5.1). Catalysed by succinate dehydrogenase flavoprotein subunit: sdhA (NWMN_1061); succinate dehydrogenase iron-sulfur subunit: sdhB (NWMN_1062); succinate dehydrogenase cytochrome b subunit: sdhC (NWMN_1060).
- L-Threonine <=> Glycine. L-Threonine <=> Glycine + Acetaldehyde (R00751, EC 4.1.2.48). Catalysed by threonine aldolase: NWMN_1228.
- L-Threonine <=> 2-Oxobutanoate. L-Threonine <=> 2-Oxobutanoate + Ammonia (R00996, EC 4.3.1.19). Catalysed by threonine dehydratase: ilvA.
- Penicillin <=> 6-Aminopenicillanate. Penicillin + H2O <=> Carboxylate + 6-Aminopenicillanate (R02170, EC 3.5.1.11). Catalysed by penicillin V amidase: NWMN_0209.
- Fe-coproporphyrin III <=> Coproporphyrin III. Fe-coproporphyrin III + 2 H+ <=> Coproporphyrin III + Fe2+ (R11329, EC 4.99.1.9). Catalysed by protoporphyrin/coproporphyrin ferrochelatase: hemH.
- Aminofructose 6-phosphate <=> Iminoerythrose 4-phosphate. Aminofructose 6-phosphate + D-Ribose 5-phosphate <=> Iminoerythrose 4-phosphate + Sedoheptulose 7-phosphate (R06590, EC 2.2.1.1). Catalysed by transketolase: tkt.
- 4,4'-Diaponeurosporene <=> 4,4'-Diaponeurosporenic acid. 4,4'-Diaponeurosporene + 3 Reduced acceptor + 3 Oxygen <=> 4,4'-Diaponeurosporenic acid + 3 Acceptor + 4 H2O (R07654). Catalysed by diapolycopene oxygenase: crtI.
- 4,4'-Diaponeurosporene <=> 4,4'-Diapolycopene. 4,4'-Diaponeurosporene + FAD <=> 4,4'-Diapolycopene + FADH2 (R09746, EC 1.3.8.2). Catalysed by 4,4'-diapophytoene desaturase: crtN.
- 4,4'-Diapolycopene <=> 4,4'-Diapolycopenedial. 4,4'-Diapolycopene + 4 Reduced acceptor + 4 Oxygen <=> 4,4'-Diapolycopenedial + 4 Acceptor + 6 H2O (R09671, EC 1.14.99.44). Catalysed by diapolycopene oxygenase: crtI.
- 4,4'-Diapolycopenedial <=> 4,4'-Diapolycopene-4,4'-dioate. 4,4'-Diapolycopenedial + 2 H2O + 2 Acceptor <=> 4,4'-Diapolycopene-4,4'-dioate + 2 Reduced acceptor (R11914, EC 1.2.99.10). Catalysed by 4,4'-diapolycopenoate synthase / 4,4'-diaponeurosporenal dehydrogenase: NWMN_1858.
- AMP <=> ADP. ATP + AMP <=> 2 ADP (R00127, EC 2.7.4.3). Catalysed by adenylate kinase: adk (NWMN_2131).
- IMP <=> 1-(5'-Phosphoribosyl)-5-formamido-4-imidazolecarboxamide. IMP + H2O <=> 1-(5'-Phosphoribosyl)-5-formamido-4-imidazolecarboxamide (R01127, EC 3.5.4.10). Catalysed by phosphoribosylaminoimidazolecarboxamide formyltransferase / IMP cyclohydrolase: purH (NWMN_0941).
- IMP <=> Xanthosine 5'-phosphate. IMP + NAD+ + H2O <=> Xanthosine 5'-phosphate + NADH + H+ (R01130, EC 1.1.1.205). Catalysed by IMP dehydrogenase: guaB (NWMN_0380).
- Xanthosine 5'-phosphate <=> Xanthine. Xanthosine 5'-phosphate + Diphosphate <=> Xanthine + 5-Phospho-alpha-D-ribose 1-diphosphate (R02142, EC 2.4.2.22, 2.4.2.8). Catalysed by hypoxanthine phosphoribosyltransferase: hpt (NWMN_0472); xanthine phosphoribosyltransferase: NWMN_0378.
- Xanthosine <=> Xanthine. Xanthosine + Orthophosphate <=> Xanthine + alpha-D-Ribose 1-phosphate (R02297, EC 2.4.2.1). Catalysed by purine-nucleoside phosphorylase: pnp (NWMN_0080), deoD (NWMN_2042).
- L-Asparagine <=> L-Aspartate. L-Asparagine + H2O <=> L-Aspartate + Ammonia (R00485, EC 3.5.1.1). Catalysed by L-asparaginase: ansA (NWMN_1387).
- (S)-Lactate <=> Pyruvate. (S)-Lactate + NAD+ <=> Pyruvate + NADH + H+ (R00703, EC 1.1.1.27). Catalysed by L-lactate dehydrogenase: ldh1 (NWMN_0176), ldh (NWMN_2499).
- Ethanol <=> Acetaldehyde. Ethanol + NAD+ <=> Acetaldehyde + NADH + H+ (R00754, EC 1.1.1.1). Catalysed by acetaldehyde dehydrogenase / alcohol dehydrogenase: adhE (NWMN_0094); alcohol dehydrogenase, propanol-preferring: adh1 (NWMN_0577).
- 5-Phosphoribosylamine <=> 5-Phospho-alpha-D-ribose 1-diphosphate. 5-Phosphoribosylamine + Diphosphate + L-Glutamate <=> L-Glutamine + 5-Phospho-alpha-D-ribose 1-diphosphate + H2O (R01072, EC 2.4.2.14). Catalysed by amidophosphoribosyltransferase: purF (NWMN_0938).
- L-Leucine <=> 4-Methyl-2-oxopentanoate. L-Leucine + 2-Oxoglutarate <=> 4-Methyl-2-oxopentanoate + L-Glutamate (R01090, EC 2.6.1.42). Catalysed by branched-chain amino acid aminotransferase: ilvE.
- alpha-D-Glucose <=> beta-D-Glucose (R01602, EC 5.1.3.3). Catalysed by aldose 1-epimerase: NWMN_2239.
- beta-D-Glucose <=> beta-D-Glucose 6-phosphate. ATP + beta-D-Glucose <=> ADP + beta-D-Glucose 6-phosphate (R01600, EC 2.7.1.2). Catalysed by glucokinase: glk.
- Apo-[acyl-carrier protein] <=> Acyl-carrier protein. CoA + Apo-[acyl-carrier protein] <=> Adenosine 3',5'-bisphosphate + Acyl-carrier protein (R01625, EC 2.7.8.7). Catalysed by holo-[acyl-carrier protein] synthase: dpi (NWMN_1976).
- alpha-D-Glucose <=> alpha-D-Glucose 6-phosphate. ATP + alpha-D-Glucose <=> ADP + alpha-D-Glucose 6-phosphate (R01786, EC 2.7.1.2). Catalysed by glucokinase: glk.
- (R,R)-Butane-2,3-diol <=> (R)-Acetoin. (R,R)-Butane-2,3-diol + NAD+ <=> (R)-Acetoin + NADH + H+ (R02946, EC 1.1.1.4). Catalysed by meso-butanediol dehydrogenase / (S,S)-butanediol dehydrogenase / diacetyl reductase: NWMN_0071.
- Links (S)-2-Methylbutanoyl-CoA and CoA. (S)-2-Methylbutanoyl-CoA + Enzyme N6-(dihydrolipoyl)lysine <=> CoA + [Dihydrolipoyllysine-residue (2-methylpropanoyl)transferase] S-(2-methylbutanoyl)dihydrolipoyllysine (R03174, EC 2.3.1.168). Catalysed by 2-oxoisovalerate dehydrogenase E2 component (dihydrolipoyl transacylase): NWMN_1421.
- (S,S)-Butane-2,3-diol <=> (S)-Acetoin. (S,S)-Butane-2,3-diol + NAD+ <=> (S)-Acetoin + NADH + H+ (R03707, EC 1.1.1.76). Catalysed by meso-butanediol dehydrogenase / (S,S)-butanediol dehydrogenase / diacetyl reductase: NWMN_0071.
- 5-Phosphoribosylamine <=> 5'-Phosphoribosylglycinamide. ATP + 5-Phosphoribosylamine + Glycine <=> ADP + Orthophosphate + 5'-Phosphoribosylglycinamide (R04144, EC 6.3.4.13). Catalysed by phosphoribosylamine---glycine ligase: purD (NWMN_0942).
- 5'-Phosphoribosylglycinamide <=> 5'-Phosphoribosyl-N-formylglycinamide. 10-Formyltetrahydrofolate + 5'-Phosphoribosylglycinamide <=> Tetrahydrofolate + 5'-Phosphoribosyl-N-formylglycinamide (R04325, EC 2.1.2.2). Catalysed by phosphoribosylglycinamide formyltransferase 1: purN (NWMN_0940).
- 5'-Phosphoribosyl-N-formylglycinamide <=> 2-(Formamido)-N1-(5'-phosphoribosyl)acetamidine. ATP + 5'-Phosphoribosyl-N-formylglycinamide + L-Glutamine + H2O <=> ADP + Orthophosphate + 2-(Formamido)-N1-(5'-phosphoribosyl)acetamidine + L-Glutamate (R04463, EC 6.3.5.3). Catalysed by phosphoribosylformylglycinamidine synthase subunit PurQ / glutaminase: purQ; phosphoribosylformylglycinamidine synthase subunit PurL: purL (NWMN_0937).
- 2-(Formamido)-N1-(5'-phosphoribosyl)acetamidine <=> Aminoimidazole ribotide. ATP + 2-(Formamido)-N1-(5'-phosphoribosyl)acetamidine <=> ADP + Orthophosphate + Aminoimidazole ribotide (R04208, EC 6.3.3.1). Catalysed by phosphoribosylformylglycinamidine cyclo-ligase: purM (NWMN_0939).
- Aminoimidazole ribotide <=> 5-Carboxyamino-1-(5-phospho-D-ribosyl)imidazole. ATP + Aminoimidazole ribotide + HCO3- <=> ADP + Orthophosphate + 5-Carboxyamino-1-(5-phospho-D-ribosyl)imidazole (R07404, EC 6.3.4.18). Catalysed by 5-(carboxyamino)imidazole ribonucleotide synthase: purK (NWMN_0934).
- 5-Carboxyamino-1-(5-phospho-D-ribosyl)imidazole <=> 1-(5-Phospho-D-ribosyl)-5-amino-4-imidazolecarboxylate (R07405, EC 5.4.99.18). Catalysed by 5-(carboxyamino)imidazole ribonucleotide mutase: purE (NWMN_0933).
- 1-(5-Phospho-D-ribosyl)-5-amino-4-imidazolecarboxylate <=> 1-(5'-Phosphoribosyl)-5-amino-4-(N-succinocarboxamide)-imidazole. ATP + 1-(5-Phospho-D-ribosyl)-5-amino-4-imidazolecarboxylate + L-Aspartate <=> ADP + Orthophosphate + 1-(5'-Phosphoribosyl)-5-amino-4-(N-succinocarboxamide)-imidazole (R04591, EC 6.3.2.6). Catalysed by phosphoribosylaminoimidazole-succinocarboxamide synthase: purC (NWMN_0935).
- 1-(5'-Phosphoribosyl)-5-amino-4-(N-succinocarboxamide)-imidazole <=> 1-(5'-Phosphoribosyl)-5-amino-4-imidazolecarboxamide. 1-(5'-Phosphoribosyl)-5-amino-4-(N-succinocarboxamide)-imidazole <=> Fumarate + 1-(5'-Phosphoribosyl)-5-amino-4-imidazolecarboxamide (R04559, EC 4.3.2.2). Catalysed by adenylosuccinate lyase: purB (NWMN_1846).
- 1-(5'-Phosphoribosyl)-5-amino-4-imidazolecarboxamide <=> 1-(5'-Phosphoribosyl)-5-formamido-4-imidazolecarboxamide. 10-Formyltetrahydrofolate + 1-(5'-Phosphoribosyl)-5-amino-4-imidazolecarboxamide <=> Tetrahydrofolate + 1-(5'-Phosphoribosyl)-5-formamido-4-imidazolecarboxamide (R04560, EC 2.1.2.3). Catalysed by phosphoribosylaminoimidazolecarboxamide formyltransferase / IMP cyclohydrolase: purH.
- N6-Acetyl-LL-2,6-diaminoheptanedioate <=> N-Acetyl-L-2-amino-6-oxopimelate. N6-Acetyl-LL-2,6-diaminoheptanedioate + 2-Oxoglutarate <=> N-Acetyl-L-2-amino-6-oxopimelate + L-Glutamate (R04467, EC 2.6.1.-). Catalysed by aminotransferase: NWMN_0919.
- 2-Octaprenyl-6-methoxy-1,4-benzoquinone <=> 2-Octaprenyl-3-methyl-6-methoxy-1,4-benzoquinone. 2-Octaprenyl-6-methoxy-1,4-benzoquinone + S-Adenosyl-L-methionine <=> 2-Octaprenyl-3-methyl-6-methoxy-1,4-benzoquinone + S-Adenosyl-L-homocysteine (R04990). Catalysed by demethylmenaquinone methyltransferase / 2-methoxy-6-polyprenyl-1,4-benzoquinol methylase: gerCB.
- meso-2,3-Butanediol <=> (R)-Acetoin. meso-2,3-Butanediol + NAD+ <=> (R)-Acetoin + NADH + H+ (R10505, EC 1.1.1.-). Catalysed by meso-butanediol dehydrogenase / (S,S)-butanediol dehydrogenase / diacetyl reductase: NWMN_0071.
- UDP-glucose <=> D-Glucose 1-phosphate. UTP + D-Glucose 1-phosphate <=> Diphosphate + UDP-glucose (R00289, EC 2.7.7.9). Catalysed by UTP--glucose-1-phosphate uridylyltransferase: gtaB (NWMN_2395).
- D-Fructose <=> D-Fructose 6-phosphate. ATP + D-Fructose <=> ADP + D-Fructose 6-phosphate (R00760, EC 2.7.1.4). Catalysed by fructokinase: NWMN_1947.
- Sucrose <=> D-Fructose. Sucrose + H2O <=> D-Fructose + D-Glucose (R00801, EC 3.2.1.20, 3.2.1.26). Catalysed by alpha-glucosidase: malA (NWMN_1414); beta-fructofuranosidase: scrB (NWMN_1948).
- (S)-3-Methyl-2-oxopentanoic acid + Enzyme N6-(lipoyl)lysine <=> [Dihydrolipoyllysine-residue (2-methylpropanoyl)transferase] S-(2-methylbutanoyl)dihydrolipoyllysine + CO2 (R04225, EC 1.2.4.4). Catalysed by 2-oxoisovalerate dehydrogenase E1 component subunit alpha: NWMN_1423; 2-oxoisovalerate dehydrogenase E1 component subunit beta: NWMN_1422.
- Enzyme N6-(dihydrolipoyl)lysine + NAD+ <=> Enzyme N6-(lipoyl)lysine + NADH + H+ (R07618, EC 1.8.1.4). Catalysed by dihydrolipoyl dehydrogenase: pdhD, lpdA.
- Sinigrin-6-phosphate + H2O <=> Allyl isothiocyanate + Sulfate + D-Glucose 6-phosphate (R13792, EC 3.2.1.86). Catalysed by 6-phospho-beta-glucosidase: bglA (NWMN_0200).

Other genes on the map
- NWMN_1852: nitric oxide synthase oxygenase [K00491; EC 1.14.14.47]
- plsX (NWMN_1139): fatty acid/phospholipid synthesis protein PlsX [K03621; EC 2.3.1.274]
- NWMN_0309: phage N-acetylglucosamidase [K23989; EC 3.2.1.96]
- NWMN_1035: phage N-acetylglucosamidase [K23989; EC 3.2.1.96]
- NWMN_1773: phage N-acetylglucosamidase [K23989; EC 3.2.1.96]

The pathway described above: Biosynthesis of secondary metabolites - Staphylococcus aureus subsp. aureus Newman
KEGG pathway sae01110

Modules complete in this genome
- Cysteine biosynthesis, serine => cysteine (M00021)
- Shikimate pathway, phosphoenolpyruvate + erythrose-4P => chorismate (M00022)
- Tryptophan biosynthesis, chorismate => tryptophan (M00023)
- Riboflavin biosynthesis, plants and bacteria, GTP => riboflavin/FMN/FAD (M00125)
- C10-C20 isoprenoid biosynthesis, bacteria (M00364)
- Menaquinone biosynthesis, chorismate (+ polyprenyl-PP) => menaquinol (M00116)
- Pantothenate biosynthesis, valine/L-aspartate => pantothenate (M00119)
- Threonine biosynthesis, aspartate => homoserine => threonine (M00018)
- Leucine biosynthesis, 2-oxoisovalerate => 2-oxoisocaproate (M00432)
- Staphyloferrin B biosynthesis, L-serine => staphyloferrin B (M00875)
- Staphyloferrin A biosynthesis, L-ornithine => staphyloferrin A (M00876)
- Staphyloxanthin biosynthesis, bacteria, farnesyl-PP => staphyloxanthin (M01038)

Related pathways
- Glycolysis / Gluconeogenesis; Citrate cycle (TCA cycle); Pentose phosphate pathway; Ascorbate and aldarate metabolism; Mycolic acid biosynthesis; Ubiquinone and other terpenoid-quinone biosynthesis; Arginine biosynthesis; Purine metabolism; Alanine, aspartate and glutamate metabolism; Glycine, serine and threonine metabolism; Monobactam biosynthesis; Cysteine and methionine metabolism; Valine, leucine and isoleucine degradation; Valine, leucine and isoleucine biosynthesis; Lysine biosynthesis; Histidine metabolism; Tryptophan metabolism; Phenylalanine, tyrosine and tryptophan biosynthesis; Novobiocin biosynthesis; Cyanoamino acid metabolism; Starch and sucrose metabolism; Streptomycin biosynthesis; Glycerolipid metabolism; Glycerophospholipid metabolism; alpha-Linolenic acid metabolism; Glyoxylate and dicarboxylate metabolism; Butanoate metabolism; Riboflavin metabolism; Pantothenate and CoA biosynthesis; Porphyrin metabolism; Terpenoid backbone biosynthesis; Carotenoid biosynthesis; Biosynthesis of various siderophores; Biosynthesis of various antibiotics; Biosynthesis of various plant secondary metabolites
